504.11 (emmamglass/PATHGENN): Amino sugar and nucleotide sugar metabolism
Organism: Kingella kingae
14 reactions and 16 genes.
The model file names no subsystems; reactions are grouped by the subsystem or pathway that their identifiers have in BiGG, VMH, KEGG or MetaCyc, so a group may be only a fragment of its pathway.
The model names genes by KEGG entries, such as kki:KKKWG1_1265. These are probably homologs, not this organism's own genes.

1. Phosphoglucosamine Mutase (rxn32450_c), EC 5.4.2.10
   D-Glucosamine phosphate ⇌ D-Glucosamine1-phosphate  (cytosol)
   Genes: kki:KKKWG1_1265

2. Glucosamine-1-Phosphate N-Acetyltransferase (rxn30020_c), EC 2.3.1.157
   Acetyl-CoA + D-Glucosamine1-phosphate → CoA + H+ + N-Acetyl-D-glucosamine1-phosphate  (cytosol)
   Genes: kki:KKKWG1_0348

3. Udp-N-Acetylglucosamine Diphosphorylase (rxn30068_c), EC 2.7.7.23
   UTP + N-Acetyl-D-glucosamine1-phosphate ⇌ PPi + UDP-N-acetylglucosamine  (cytosol)
   Genes: kki:KKKWG1_0348

4. Phosphoenolpyruvate:Udp-N-Acetyl-D-Glucosamine 1-Carboxyvinyl-Transferase (rxn00461_c), EC 2.5.1.7
   UDP-N-acetylglucosamine + Phosphoenolpyruvate → UDP-N-acetylglucosamine enolpyruvate + Phosphate  (cytosol)
   Genes: kki:KKKWG1_0151 or mpli:E1742_16830 or sals:SLNWT_0837

5. UDP-N-acetylmuramate:NADP+ oxidoreductase (rxn02285_c), EC 1.1.1.158, 1.3.1.98
   NADP + UDP-MurNAc ⇌ UDP-N-acetylglucosamine enolpyruvate + NADPH + H+  (cytosol)
   Genes: kki:KKKWG1_0454

6. UDP-N-acetylmuramate:NADP+ oxidoreductase (rxn02284_c), EC 1.1.1.158, 1.3.1.98
   UDP-MurNAc + NAD ⇌ NADH + H+ + UDP-N-acetylglucosamine enolpyruvate  (cytosol)
   Genes: kki:KKKWG1_0454

7. Udp-N-Acetylglucosamine Hydro-Lyase (Inverting; Udp-2-Acetamido-2,6-Dideoxy-Beta-L-Arabino-Hexos-4-Ulose-Forming) (rxn16543_c), EC 4.2.1.115
   UDP-N-acetylglucosamine → UDP-2-acetamido-2,6-dideoxy-beta-L-arabino-4-hexulose + H2O  (cytosol)
   Genes: kki:KKKWG1_0889

8. Udp-4-Amino-4,6-Dideoxy-N-Acetyl-Beta-L-Altrosamine:2-Oxoglutarate Aminotransferase (rxn16666_c), EC 2.6.1.92
   UDP-2-acetamido-4-amino-2,4,6-trideoxy-beta-L-altrose + 2-Oxoglutarate ⇌ L-Glutamate + UDP-2-acetamido-2,6-dideoxy-beta-L-arabino-4-hexulose  (cytosol)
   Genes: tid:Thein_0446

9. chitobiose N-acetylglucosaminohydrolase (rxn15005_c), EC 3.2.1.52
   Chitobiose + H2O ⇌ 2 N-Acetyl-beta-D-glucosamine  (cytosol)
   Genes: kki:KKKWG1_1999 or gdj:Gdia_1396 or fls:GLV81_17580

10. UDP-2,4-bis(acetamido)-2,4,6-trideoxy-beta-L-altropyranose hydrolase (rxn16675_c), EC 3.6.1.57
   UDP-2,4-bis(acetamido)-2,4,6-trideoxy-beta-L-altropyranose + H2O ⇌ 2,4-Bis(acetamido)-2,4,6-trideoxy-beta-L-altropyranose + UDP  (cytosol)
   Genes: kki:KKKWG1_1880

11. phosphoenolpyruvate:2,4-bis(acetylamino)-2,4,6-trideoxy-beta-L-altropyranose transferase (phosphate-hydrolysing, 2,7-acetylamino-transfering, 2-carboxy-2-oxoethyl-forming) (rxn16682_c), EC 2.5.1.97
   H2O + Phosphoenolpyruvate + 2,4-Bis(acetamido)-2,4,6-trideoxy-beta-L-altropyranose → 5,7-Bis(acetylamino)-3,5,7,9-tetradeoxy-L-glycero-alpha-L-manno-2-nonulopyranosonic acid + Phosphate  (cytosol)
   Genes: aff:H3L97_09950

12. CTP:pseudaminate cytidylyltransferase (rxn16684_c), EC 2.7.7.81
   CTP + 5,7-Bis(acetylamino)-3,5,7,9-tetradeoxy-L-glycero-alpha-L-manno-2-nonulopyranosonic acid → CMP-5,7-diacetamido-3,5,7,9-tetradeoxy-L-glycero-alpha-L-manno-non-2-ulopyranosonate + PPi + H+  (cytosol)
   Genes: kki:KKKWG1_1882

13. CDP-4-dehydro-3,6-dideoxy-D-glucose:NAD+ 3-oxydoreductase (rxn02432_c), EC 1.17.1.1
   CDP-4-dehydro-3,6-dideoxy-D-glucose + H2O + NAD ⇌ CDP-4-dehydro-6-deoxy-D-glucose + NADH + H+  (cytosol)
   Genes: cste:H3L98_09015 or kki:KKKWG1_1791

14. CDP-4-dehydro-3,6-dideoxy-D-glucose:NADP+ 3-oxydoreductase (rxn02433_c), EC 1.17.1.1
   H2O + NADP + CDP-4-dehydro-3,6-dideoxy-D-glucose ⇌ NADPH + H+ + CDP-4-dehydro-6-deoxy-D-glucose  (cytosol)
   Genes: cste:H3L98_09015 or kki:KKKWG1_1791

Genes: kki:KKKWG1_1265, kki:KKKWG1_0454, kki:KKKWG1_1999, gdj:Gdia_1396, fls:GLV81_17580, kki:KKKWG1_1880, kki:KKKWG1_0348, aff:H3L97_09950, kki:KKKWG1_0151, mpli:E1742_16830, sals:SLNWT_0837, cste:H3L98_09015, kki:KKKWG1_1791, kki:KKKWG1_0889, kki:KKKWG1_1882, tid:Thein_0446